One subsystem of AGORA2 Salmonella enterica subsp enterica serovar Enteritidis str CHS4, a genome-scale metabolic model of Salmonella enterica subsp enterica serovar Enteritidis str CHS4, version 2.01: 46 reactions and 72 genes.

1. 1-Pyrroline-4-hydroxy-2-carboxylate aminohydrolase (decyclizing), EC 3.5.4.22
   1-Pyrroline-4-hydroxy-2-carboxylate + Water + proton ⇌ 2,5-Dioxopentanoate + Ammonium  (cytosol)
   Genes: SEEECHS4_RS29325

2. 5-deoxyadenosine nuclosidase
   5-Deoxyadenosine + Water → 5-deoxyribose + Adenine  (cytosol)

3. acetylornithine transaminase, EC 2.6.1.11
   N(2)-acetyl-L-ornithine + 2-Oxoglutarate ⇌ 2-acetamido-5-oxopentanoate + L-glutamate  (cytosol)
   Genes: 984213.3.1560_7.peg

4. glutamate 5-kinase, EC 2.7.2.11
   ATP + L-glutamate → ADP + L-Glutamate 5-phosphate  (cytosol)
   Genes: 984213.3.1222.peg

5. Glutamate-5-semialdehyde dehydrogenase, reversible, EC 1.2.1.41
   L-Glutamate 5-phosphate + proton + Nicotinamide adenine dinucleotide phosphate - reduced ⇌ L-Glutamate 5-semialdehyde + Nicotinamide adenine dinucleotide phosphate + hydrogenphosphate  (cytosol)
   Genes: 984213.3.1221.peg

6. ornithine transacetylase, EC 2.3.1.35
   N(2)-acetyl-L-ornithine + L-glutamate ⇌ N-acetyl-L-glutamate(2-) + Ornithine  (cytosol)
   Genes: 984213.3.1561.peg

7. acetylglutamate kinase, EC 2.7.2.8
   N-acetyl-L-glutamate(2-) + ATP → N-acetyl-L-gamma-glutamyl phosphate(3-) + ADP  (cytosol)
   Genes: (WP_001068659.1 or SEEECHS4_RS31420) or (SEEECHS4_RS31420 or WP_001068659.1)

8. L-Arginine:glycine amidinotransferase
   4-Aminobutanoate + L-arginine ⇌ 4-Guanidinobutanoate + Ornithine  (cytosol)
   Genes: SEEECHS4_RS24960 or SEEECHS4_RS24340 or WP_000130175.1 or SEEECHS4_RS31480

9. 4-Guanidinobutanoate amidinohydrolase
   4-Guanidinobutanoate + Water ⇌ 4-Aminobutanoate + Urea  (cytosol)
   Genes: WP_001180689.1 or SEEECHS4_RS36400

10. Adenosylmethionine Decarboxylase, EC 4.1.1.50
   S-Adenosyl-L-methionine + proton → S-Adenosylmethioninamine + Carbon dioxide  (cytosol)
   Genes: SEEECHS4_RS33630

11. allophanate hydrolase, EC 3.5.1.54
   Allophanate + Water + 3 proton → 2 Carbon dioxide + 2 Ammonium  (cytosol)
   Genes: SEEECHS4_RS43940 and SEEECHS4_RS43935

12. amidase, EC 3.5.1.4
   4-Guanidinobutanamide + Water → 4-Guanidinobutanoate + Ammonium  (cytosol)
   Genes: SEEECHS4_RS28310 or SEEECHS4_RS29865

13. amidase, EC 3.5.1.4
   Water + 2-Phenylacetamide → Ammonium + phenylacetate  (cytosol)
   Genes: SEEECHS4_RS29865 or SEEECHS4_RS28310

14. amidase, EC 3.5.1.4
   Acetamide + Water → Acetate + Ammonium  (cytosol)
   Genes: SEEECHS4_RS28310 or SEEECHS4_RS29865

15. amidase, EC 3.5.1.4
   Acrylamide + Water → acrylate + Ammonium  (cytosol)
   Genes: SEEECHS4_RS29865 or SEEECHS4_RS28310

16. Arginine deiminase, EC 3.5.3.6
   L-arginine + Water → L-citrulline + Ammonium  (cytosol)
   Genes: (WP_000410844.1 or SEEECHS4_RS43050) or (SEEECHS4_RS43050 or WP_000410844.1)

17. arginine decarboxylase, EC 4.1.1.19
   L-arginine + proton → agmatinium(2+) + Carbon dioxide  (cytosol)
   Genes: SEEECHS4_RS27215 or SEEECHS4_RS35195 or (WP_000978691.1 or WP_001278580.1)

18. agmatinase, EC 3.5.3.11
   agmatinium(2+) + Water → Putrescine + Urea  (cytosol)
   Genes: WP_000105553.1 or SEEECHS4_RS35155

19. Spermidine:putrescine 4-aminobutyltransferase
   Putrescine + Spermidine ⇌ trimethylenediaminium + Homospermidine  (cytosol)
   Genes: SEEECHS4_RS31035 or SEEECHS4_RS31545 or WP_000197216.1

20. Putrescine:putrescine 4-aminobutyltransferase (ammonia-forming)
   2 Putrescine ⇌ Homospermidine + Ammonium  (cytosol)
   Genes: SEEECHS4_RS31545 or WP_000197216.1 or SEEECHS4_RS31035

21. Putrescine Transaminase, EC 2.6.1.29
   2-Oxoglutarate + Putrescine → 4-Aminobutanal + L-glutamate  (cytosol)
   Genes: SEEECHS4_RS35845 or WP_000581213.1

22. Arginine racemase
   L-arginine ⇌ D-arginine  (cytosol)
   Genes: SEEECHS4_RS37120 or SEEECHS4_RS27805

23. Arginine succinyltransferase, EC 2.3.1.109
   L-arginine + Succinyl-CoA → Coenzyme A + proton + N2-Succinyl-L-arginine  (cytosol)
   Genes: SEEECHS4_RS39925 or WP_001263889.1

24. Succinylarginine dihydrolase, EC 2.6.1.69
   2 Water + 2 proton + N2-Succinyl-L-arginine → Carbon dioxide + 2 Ammonium + N2-Succinyl-L-ornithine  (cytosol)
   Genes: (WP_000123938.1 or SEEECHS4_RS39935) or (WP_000410844.1 or SEEECHS4_RS43050)

25. Succinylornithine transaminase, EC 2.6.1.81
   2-Oxoglutarate + N2-Succinyl-L-ornithine → L-glutamate + N2-Succinyl-L-glutamate 5-semialdehyde  (cytosol)
   Genes: SEEECHS4_RS39920

26. Succinylglutamic semialdehyde dehydrogenase, EC 1.2.1.71
   Water + Nicotinamide adenine dinucleotide + N2-Succinyl-L-glutamate 5-semialdehyde → 2 proton + Nicotinamide adenine dinucleotide - reduced + N2-Succinyl-L-glutamate  (cytosol)
   Genes: SEEECHS4_RS39930

27. Succinylglutamate desuccinylase, EC 3.5.1.96
   Water + N2-Succinyl-L-glutamate → L-glutamate + Succinate  (cytosol)
   Genes: (SEEECHS4_RS39940 or WP_000368441.1) or (SEEECHS4_RS39940 or WP_000368441.1)

28. Carbamate kinase, EC 2.7.2.2
   ATP + Carbon dioxide + Ammonium ⇌ ADP + Carbamoyl phosphate + 2 proton  (cytosol)
   Genes: WP_000428751.1 or WP_000855344.1 or SEEECHS4_RS43055 or SEEECHS4_RS28760

29. N-acetylornithine carbamoyltransferase, EC 2.1.3.9
   N(2)-acetyl-L-ornithine + Carbamoyl phosphate → N-Acetyl-L-citrulline + hydrogenphosphate  (cytosol)
   Genes: WP_000593035.1 or SEEECHS4_RS24965 or SEEECHS4_RS35145 or WP_000087335.1 or WP_000098652.1

30. Creatinine iminohydrolase
   creatinine + Water + proton ⇌ N-Methylhydantoin + Ammonium  (cytosol)
   Genes: WP_001176284.1 or SEEECHS4_RS46055

31. Diamine oxidase
   1,5-Diaminopentane + Water + O2 → 5-Aminopentanal + Hydrogen peroxide + Ammonium  (cytosol)
   Genes: WP_001094307.1

32. L-Erythro-4-Hydroxyglutamate:2-Oxoglutarate Aminotransferase, EC 2.6.1.1
   2-Oxoglutarate + erythro-4-hydroxy-L-glutamate(1-) → 4-hydroxy-2-oxoglutarate(2-) + L-glutamate  (cytosol)
   Genes: SEEECHS4_RS25615 or SEEECHS4_RS31505 or WP_000462653.1

33. 2-dehydro-3-deoxy-phosphogluconate aldolase, EC 4.1.2.14
   4-hydroxy-2-oxoglutarate(2-) ⇌ glyoxylate + Pyruvate  (cytosol)
   Genes: (SEEECHS4_RS40590 and (SEEECHS4_RS41975 or SEEECHS4_RS43145 or SEEECHS4_RS40590)) or (SEEECHS4_RS40590 or SEEECHS4_RS43145 or SEEECHS4_RS41975)

34. gamma-glutamyl-gamma aminobutyric acid dehydrogenase, EC 1.2.1.-
   gamma-glutamyl-gamma-butyraldehyde + Water + Nicotinamide adenine dinucleotide phosphate ⇌ gamma-glutamyl-gamma aminobutyric acid + 2 proton + Nicotinamide adenine dinucleotide phosphate - reduced  (cytosol)
   Genes: SEEECHS4_RS30610 or WP_001289141.1 or WP_001713968.1

35. Gamma-glutamyl-gamma aminobutyric acid dehydrogenase, NAD, EC 1.2.1.-
   gamma-glutamyl-gamma-butyraldehyde + Water + Nicotinamide adenine dinucleotide ⇌ gamma-glutamyl-gamma aminobutyric acid + 2 proton + Nicotinamide adenine dinucleotide - reduced  (cytosol)
   Genes: WP_001713968.1 or WP_001289141.1 or SEEECHS4_RS30610

36. S-Adenosyl-L-methionine:[myelin-basic-protein]-arginine N-omega methyltransferase
   S-Adenosyl-L-methionine + [Myeline basic protein] L-arginine ⇌ S-Adenosyl-L-homocysteine + proton + [Myeline basic protein] N(omega)-methyl-L-arginine  (cytosol)
   Genes: WP_000095957.1

37. N-Methylputrescine Hydrolase
   Water + N-methylputrescinium(2+) + O2 → 4-Methylaminobutanal + Hydrogen peroxide + Ammonium  (cytosol)
   Genes: WP_001094307.1

38. methylthioadenosine nucleosidase, EC 3.2.2.16
   5-Methylthioadenosine + Water → 5-Methylthio-D-ribose + Adenine  (cytosol)
   Genes: SEEECHS4_RS33840 and SEEECHS4_RS33840

39. L-ProlineNADP+ 5-oxidoreductase, EC 1.5.1.2
   Nicotinamide adenine dinucleotide phosphate + L-proline ⇌ 1-Pyrroline-5-carboxylate + 2 proton + Nicotinamide adenine dinucleotide phosphate - reduced  (cytosol)
   Genes: SEEECHS4_RS29480 or WP_000412192.1

40. L-ProlineNAD+ 5-Oxidoreductase, EC 1.5.1.2, 1.5.99.8
   Nicotinamide adenine dinucleotide + L-proline → 1-Pyrroline-5-carboxylate + 2 proton + Nicotinamide adenine dinucleotide - reduced  (cytosol)
   Genes: WP_000412192.1 or SEEECHS4_RS29480

41. Proline Dehydrogenase, EC 1.5.-.-, 1.5.99.8
   Flavin adenine dinucleotide oxidized + L-proline → 1-Pyrroline-5-carboxylate + Flavin adenine dinucleotide reduced + proton  (cytosol)
   Genes: SEEECHS4_RS46615 or SEEECHS4_RS41265

42. Proline dehydrogenase (trans-4-Hydroxy-L-proline), EC 1.5.99.8
   trans-4-hydroxy-L-proline + Flavin adenine dinucleotide oxidized ⇌ L-1-Pyrroline-3-hydroxy-5-carboxylate + Flavin adenine dinucleotide reduced + proton  (cytosol)
   Genes: SEEECHS4_RS41265 or SEEECHS4_RS46615

43. Glutathionylspermidine amidase, EC 3.5.1.78
   Glutathionylspermidine + Water → Reduced glutathione + Spermidine  (cytosol)
   Genes: SEEECHS4_RS35450

44. Glutathionylspermidine synthetase, EC 6.3.1.8
   ATP + Reduced glutathione + Spermidine → ADP + Glutathionylspermidine + proton + hydrogenphosphate  (cytosol)
   Genes: SEEECHS4_RS35450 or WP_000442833.1

45. Spermidine acetyltransferase, EC 2.3.1.57
   Acetyl-CoA + Spermidine → N(1)-acetylspermidinium(2+) + Coenzyme A + proton  (cytosol)
   Genes: WP_000199997.1 or SEEECHS4_RS37965

46. Spermidine acetyltransferase (N8), EC 2.3.1.57, 2.6.1.29
   Acetyl-CoA + Spermidine → Coenzyme A + proton + N(8)-acetylspermidinium(2+)  (cytosol)
   Genes: WP_000199997.1 or SEEECHS4_RS37965

Genes: SEEECHS4_RS29325, WP_001180689.1, SEEECHS4_RS36400, WP_001068659.1, SEEECHS4_RS31420, WP_000593035.1, SEEECHS4_RS24965, SEEECHS4_RS35145, WP_000087335.1, WP_000098652.1, 984213.3.1560_7.peg, SEEECHS4_RS33630, WP_000105553.1, SEEECHS4_RS35155, SEEECHS4_RS43940, SEEECHS4_RS43935, SEEECHS4_RS28310, SEEECHS4_RS29865, SEEECHS4_RS24960, SEEECHS4_RS24340, WP_000130175.1, SEEECHS4_RS31480, WP_000410844.1, SEEECHS4_RS43050, SEEECHS4_RS27215, SEEECHS4_RS35195, WP_000978691.1, WP_001278580.1, SEEECHS4_RS37120, SEEECHS4_RS27805, SEEECHS4_RS39925, WP_001263889.1, WP_000428751.1, WP_000855344.1, SEEECHS4_RS43055, SEEECHS4_RS28760, WP_001176284.1, SEEECHS4_RS46055, WP_001094307.1, SEEECHS4_RS40590, SEEECHS4_RS41975, SEEECHS4_RS43145, SEEECHS4_RS25615, SEEECHS4_RS31505, WP_000462653.1, 984213.3.1221.peg, SEEECHS4_RS30610, WP_001289141.1, WP_001713968.1, 984213.3.1222.peg, SEEECHS4_RS35450, WP_000442833.1, WP_000095957.1, SEEECHS4_RS33840, 984213.3.1561.peg, SEEECHS4_RS29480, WP_000412192.1, SEEECHS4_RS46615, SEEECHS4_RS41265, SEEECHS4_RS31035, SEEECHS4_RS31545, WP_000197216.1, SEEECHS4_RS35845, WP_000581213.1, WP_000123938.1, SEEECHS4_RS39935, SEEECHS4_RS39940, WP_000368441.1, SEEECHS4_RS39930, SEEECHS4_RS39920, WP_000199997.1, SEEECHS4_RS37965

Subsystem: Arginine and proline metabolism